S_salivarius (behzadk/ParaGEM): Alternate Carbon Metabolism
Organism: an organism or community that the file does not name
51 reactions and 35 genes.
The model file names no subsystems; reactions are grouped by the subsystem or pathway that their identifiers have in BiGG, VMH, KEGG or MetaCyc, so a group may be only a fragment of its pathway.

1. Alpha-amylase
   1,4-alpha-D-glucan → Maltohexaose  (cytosol)
   Genes: DSM20560_00655

2. Amylomaltase (maltohexaose), EC 2.4.1.25
   Maltose + Maltohexaose → D-Glucose + Maltoheptaose  (cytosol)
   Genes: DSM20560_01447

3. Maltodextrin glucosidase (maltoheptaose), EC 3.2.1.20
   H2O + Maltoheptaose → D-Glucose + Maltohexaose  (cytosol)
   Genes: DSM20560_00805

4. Maltodextrin glucosidase (maltohexaose), EC 3.2.1.20
   H2O + Maltohexaose → D-Glucose + Maltopentaose  (cytosol)
   Genes: DSM20560_00805

5. Amylomaltase (maltopentaose), EC 2.4.1.25
   Maltose + Maltopentaose → D-Glucose + Maltohexaose  (cytosol)
   Genes: DSM20560_01447

6. Maltodextrin phosphorylase (maltohexaose), EC 2.4.1.1
   Maltohexaose + Phosphate ⇌ D-Glucose 1-phosphate + Maltopentaose  (cytosol)
   Genes: DSM20560_01446

7. Maltodextrin phosphorylase (maltopentaose), EC 2.4.1.1
   Maltopentaose + Phosphate ⇌ D-Glucose 1-phosphate + Maltotetraose  (cytosol)
   Genes: DSM20560_01446

8. Maltodextrin phosphorylase (maltoheptaose), EC 2.4.1.1
   Maltoheptaose + Phosphate ⇌ D-Glucose 1-phosphate + Maltohexaose  (cytosol)
   Genes: DSM20560_01446

9. Phosphoglucomutase, EC 5.4.2.5
   D-Glucose 1-phosphate ⇌ D-Glucose 6-phosphate  (cytosol)
   Genes: DSM20560_00673 or DSM20560_01305 or DSM20560_01989

10. Amylomaltase (maltotetraose), EC 2.4.1.25
   Maltose + Maltotetraose → D-Glucose + Maltopentaose  (cytosol)
   Genes: DSM20560_01447

11. Maltodextrin glucosidase (maltopentaose), EC 3.2.1.74
   H2O + Maltopentaose → D-Glucose + Maltotetraose  (cytosol)
   Genes: DSM20560_00805

12. Maltodextrin glucosidase (maltotetraose)
   H2O + Maltotetraose → D-Glucose + Maltotriose  (cytosol)
   Genes: DSM20560_00805

13. Amylomaltase (maltotriose), EC 2.4.1.25
   Maltose + Maltotriose → D-Glucose + Maltotetraose  (cytosol)
   Genes: DSM20560_01447

14. Maltodextrin glucosidase (maltotriose), EC 3.2.1.20
   H2O + Maltotriose → D-Glucose + Maltose  (cytosol)
   Genes: DSM20560_00805

15. N-acetyl-D-mannosamine kinase, EC 2.7.1.60
   N-Acetyl-D-mannosamine + ATP → N-Acetyl-D-mannosamine 6-phosphate + ADP + H+  (cytosol)
   Genes: DSM20560_00069 or DSM20560_01360

16. N-acetylmannosamine 6-phosphate epimerase, EC 5.1.3.9
   N-Acetyl-D-mannosamine 6-phosphate ⇌ N-Acetyl-D-glucosamine 6-phosphate  (cytosol)

17. N-acetylglucosamine-6-phosphate deacetylase, EC 3.5.1.25
   N-Acetyl-D-glucosamine 6-phosphate + H2O → Acetate + D-Glucosamine 6-phosphate  (cytosol)
   Genes: DSM20560_00317

18. Glucosamine-6-phosphate deaminase, EC 3.5.99.6
   D-Glucosamine 6-phosphate + H2O → D-Fructose 6-phosphate + Ammonium  (cytosol)
   Genes: DSM20560_00281

19. D-fructose 6-phosphate phosphatase
   D-Fructose 6-phosphate + H2O → D-Fructose + Phosphate  (cytosol)
   Genes: DSM20560_01483

20. Hexokinase (D-fructose:ATP), EC 2.7.1.4
   ATP + D-Fructose → ADP + D-Fructose 6-phosphate + H+  (cytosol)
   Genes: DSM20560_00431

21. Mannose-6-phosphate isomerase, EC 5.3.1.8
   D-Mannose 6-phosphate ⇌ D-Fructose 6-phosphate  (cytosol)
   Genes: DSM20560_00432 or DSM20560_00854

22. L-fucose isomerase, EC 5.3.1.3
   D Arabinose ⇌ D-Ribulose  (cytosol)
   Genes: DSM20560_00011

23. Beta-fructofuranosidase, EC 3.2.1.26
   H2O + Sucrose 6-phosphate → D-Fructose + D-Glucose 6-phosphate  (cytosol)
   Genes: DSM20560_00429

24. Fructose-1-phosphate kinase, EC 2.7.1.56
   ATP + D-Fructose 1-phosphate → ADP + D-Fructose 1,6-bisphosphate + H+  (cytosol)
   Genes: DSM20560_01288

25. Glycerol-3-phosphate dehydrogenase (NADP), EC 1.1.1.94
   Glycerol 3-phosphate + NADP+ ⇌ Dihydroxyacetone phosphate + H+ + NADPH  (cytosol)
   Genes: DSM20560_01199

26. Tagatose-bisphosphate aldolase, EC 4.1.2.40
   D-Tagatose 1,6-biphosphate ⇌ Dihydroxyacetone phosphate + Glyceraldehyde 3-phosphate  (cytosol)

27. Glycerol-3-phosphatase, EC 3.1.3.21
   Glycerol 3-phosphate + H2O → Glycerol + Phosphate  (cytosol)
   Genes: DSM20560_01483

28. Glycerol dehydrogenase, EC 1.1.1.6
   Glycerol + NAD+ → Dihydroxyacetone + H+ + NADH  (cytosol)
   Genes: DSM20560_00797

29. Ketoinositol reductase
   Myo-Inositol + NADP+ ⇌ H+ + NADPH + 2-Inosose  (cytosol)
   Genes: DSM20560_00796

30. 2-Oxobutanoate formate lyase, EC 2.3.1.54
   2-Oxobutanoate + CoA → Formate + Propanoyl-CoA  (cytosol)
   Genes: DSM20560_00508 and DSM20560_00530

31. Pyruvate synthase
   2-Oxobutanoate + CoA + Ferredoxin (oxidized form 4:2) ⇌ CO2 + H+ + Propanoyl-CoA + Ferredoxin (reduced form 4:2)  (cytosol)

32. 4-methyl-2-oxopentaoate dehydrogenase (ferredoxin)
   4-Methyl-2-oxopentanoate + CoA + Ferredoxin (oxidized form 4:2) ⇌ CO2 + H+ + Isovaleryl-CoA + Ferredoxin (reduced form 4:2)  (cytosol)

33. 3-methyl-2-oxobutanoate dehydrogenase (ferredoxin)
   3-Methyl-2-oxobutanoate + CoA + Ferredoxin (oxidized form 4:2) ⇌ CO2 + H+ + Isobutyryl-CoA + Ferredoxin (reduced form 4:2)  (cytosol)

34. 3-methyl-2-oxopentanoate dehydrogenase (ferredoxin)
   (S)-3-Methyl-2-oxopentanoate + CoA + Ferredoxin (oxidized form 4:2) ⇌ CO2 + H+ + 2-Methylbutanoyl-CoA + Ferredoxin (reduced form 4:2)  (cytosol)

35. Propanoyl-CoA: succinate CoA-transferase, EC 2.8.3.1
   Propanoyl-CoA + Succinate → Propionate (n-C3:0) + Succinyl-CoA  (cytosol)

36. Acetate-CoA ligase (ADP-forming), EC 6.2.1.13
   ATP + CoA + Propionate (n-C3:0) → ADP + Phosphate + Propanoyl-CoA  (cytosol)

37. Phosphate acetyltransferase, EC 2.3.1.8
   Phosphate + Propanoyl-CoA → CoA + Propanoyl phosphate  (cytosol)
   Genes: DSM20560_00725

38. Propionate kinase, EC 2.7.2.15
   ADP + Propanoyl phosphate ⇌ ATP + Propionate (n-C3:0)  (cytosol)
   Genes: DSM20560_01174

39. Phosphofructokinase, EC 2.7.1.56
   ATP + D-Tagatose 6-phosphate → ADP + H+ + D-Tagatose 1,6-biphosphate  (cytosol)
   Genes: DSM20560_01919

40. Phosphomannomutase, EC 5.4.2.8
   D-Mannose 1-phosphate ⇌ D-Mannose 6-phosphate  (cytosol)
   Genes: DSM20560_00963

41. Mannose 6-phosphate phosphatase
   H2O + D-Mannose 6-phosphate → D-Mannose + Phosphate  (cytosol)
   Genes: DSM20560_01483 or DSM20560_01975

42. Hexokinase (D-mannose:ATP), EC 2.7.1.7
   ATP + D-Mannose → ADP + H+ + D-Mannose 6-phosphate  (cytosol)

43. Phosphopentomutase, EC 5.4.2, 5.4.2.2, 5.4.2.7
   Alpha-D-Ribose 1-phosphate ⇌ Alpha-D-Ribose 5-phosphate  (cytosol)
   Genes: DSM20560_01507

44. Ribose 5-phosphate phosphatase
   H2O + Alpha-D-Ribose 5-phosphate → Phosphate + D-Ribose  (cytosol)
   Genes: DSM20560_01483

45. Phosphopentomutase 2 (deoxyribose), EC 5.4.2.7
   2-Deoxy-D-ribose 1-phosphate ⇌ 2-Deoxy-D-ribose 5-phosphate  (cytosol)
   Genes: DSM20560_01507

46. Deoxyribose-phosphate aldolase, EC 4.1.2.4
   2-Deoxy-D-ribose 5-phosphate → Acetaldehyde + Glyceraldehyde 3-phosphate  (cytosol)
   Genes: DSM20560_00974

47. Aldehyde dehydrogenase (acetaldehyde, NAD), EC 1.2.1.5
   Acetaldehyde + H2O + NAD+ → Acetate + 2 H+ + NADH  (cytosol)
   Genes: DSM20560_02003

48. Sucrose hydrolyzing enzyme, EC 3.2.1.48
   H2O + Sucrose → D-Fructose + D-Glucose  (cytosol)
   Genes: DSM20560_00429 or DSM20560_00805 or DSM20560_00904

49. Trehalose-6-phosphate hydrolase, EC 3.2.1.93
   H2O + Alpha,alpha'-Trehalose 6-phosphate → D-Glucose 6-phosphate + D-Glucose  (cytosol)
   Genes: DSM20560_00805 or DSM20560_01147

50. Tartronate semialdehyde reductase, EC 1.1.1.60
   2-Hydroxy-3-oxopropanoate + H+ + NADH ⇌ (R)-Glycerate + NAD+  (cytosol)

51. UDPglucose 4-epimerase, EC 5.1.3.2
   UDPglucose ⇌ UDPgalactose  (cytosol)
   Genes: DSM20560_00806 or DSM20560_01885

Genes: DSM20560_00655, DSM20560_00317, DSM20560_02003, DSM20560_01447, DSM20560_00069, DSM20560_01360, DSM20560_00011, DSM20560_00974, DSM20560_01483, DSM20560_00429, DSM20560_01288, DSM20560_01199, DSM20560_00281, DSM20560_00797, DSM20560_00431, DSM20560_00796, DSM20560_00432, DSM20560_00854, DSM20560_00805, DSM20560_01446, DSM20560_01975, DSM20560_00508, DSM20560_00530, DSM20560_01919, DSM20560_00673, DSM20560_01305, DSM20560_01989, DSM20560_00963, DSM20560_01174, DSM20560_01507, DSM20560_00725, DSM20560_00904, DSM20560_01147, DSM20560_00806, DSM20560_01885